Reactions with no subsystem in an organism or community that the file does not name (part 74 of 119)
Subsystem of pcSecKmarx_NG (edkerk/pcSecYeastSpecies), a genome-scale metabolic model of an organism or community that the file does not name. It holds 17609 reactions and 738 genes.

14459. KLMA_60075 Misfolding (KLMA_60075_misfold_c)
   KLMA 60075 folding → KLMA 60075 misfolding  (cytoplasm)

14460. KLMA_60075 Misfolding (KLMA_60075_degradation_misfolding_c)
   KLMA 60075 misfolding → KLMA 60075 subunit  (cytoplasm)

14461. r_KLMA_60075_subunit_degradation
   733 ATP + 733 H2O + KLMA 60075 subunit → 733 H+ + 733 ADP + 733 phosphate + 42 L-glycine + 36 L-serine + 34 L-glutamate + 22 L-glutamine + 28 L-aspartate + 44 L-alanine + 26 L-asparagine + 17 L-arginine + 40 L-threonine + 5 L-cysteine + 7 L-tryptophan + 11 L-methionine + 57 L-leucine + 46 L-valine + 34 L-isoleucine + 36 L-lysine + 28 L-proline + 12 L-histidine + 23 L-phenylalanine + 17 L-tyrosine  (cytoplasm)

14462. KLMA_60077_Post_translation_PSTA_sec_RAC_complex
   KLMA 60077 peptide → KLMA 60077 translocate 1  (cytoplasm)

14463. KLMA_60077_Post_translation_PSTA_sec_Ssa1_Ydj1_Snl1_complex
   ATP + H2O + KLMA 60077 translocate 1 → H+ + ADP + phosphate + KLMA 60077 translocate 2  (cytoplasm)

14464. KLMA_60077_Post_translation_PSTA_sec_SEC61SEC63C_complex
   KLMA 60077 translocate 2 → KLMA 60077 translocate 3  (cytoplasm)

14465. KLMA_60078 folding into c (KLMA_60078_folding_c)
   KLMA 60078 peptide → KLMA 60078 folding  (cytoplasm)

14466. KLMA_60078 Misfolding (KLMA_60078_misfold_c)
   KLMA 60078 folding → KLMA 60078 misfolding  (cytoplasm)

14467. KLMA_60078 Misfolding (KLMA_60078_degradation_misfolding_c)
   KLMA 60078 misfolding → KLMA 60078 subunit  (cytoplasm)

14468. r_KLMA_60078_subunit_degradation
   399 ATP + 399 H2O + KLMA 60078 subunit → 399 H+ + 399 ADP + 399 phosphate + 25 L-glycine + 9 L-serine + 24 L-glutamate + 19 L-glutamine + 19 L-aspartate + 30 L-alanine + 10 L-asparagine + 7 L-arginine + 16 L-threonine + 5 L-cysteine + 2 L-tryptophan + 8 L-methionine + 32 L-leucine + 27 L-valine + 19 L-isoleucine + 26 L-lysine + 9 L-proline + 3 L-histidine + 9 L-phenylalanine + 9 L-tyrosine  (cytoplasm)

14469. KLMA_60082 folding into c (KLMA_60082_folding_c)
   KLMA 60082 peptide → KLMA 60082 folding  (cytoplasm)

14470. KLMA_60082 Misfolding (KLMA_60082_misfold_c)
   KLMA 60082 folding → KLMA 60082 misfolding  (cytoplasm)

14471. KLMA_60082 Misfolding (KLMA_60082_degradation_misfolding_c)
   KLMA 60082 misfolding → KLMA 60082 subunit  (cytoplasm)

14472. r_KLMA_60082_subunit_degradation
   269 ATP + 269 H2O + KLMA 60082 subunit → 269 H+ + 269 ADP + 269 phosphate + 16 L-glycine + 12 L-serine + 15 L-glutamate + 4 L-glutamine + 11 L-aspartate + 19 L-alanine + 9 L-asparagine + 12 L-arginine + 10 L-threonine + 8 L-cysteine + 2 L-tryptophan + 10 L-methionine + 19 L-leucine + 10 L-valine + 17 L-isoleucine + 8 L-lysine + 10 L-proline + 4 L-histidine + 4 L-phenylalanine + 8 L-tyrosine  (cytoplasm)

14473. KLMA_60087 folding into c (KLMA_60087_folding_c)
   KLMA 60087 peptide → KLMA 60087 folding  (cytoplasm)

14474. KLMA_60087 Misfolding (KLMA_60087_misfold_c)
   KLMA 60087 folding → KLMA 60087 misfolding  (cytoplasm)

14475. KLMA_60087 Misfolding (KLMA_60087_degradation_misfolding_c)
   KLMA 60087 misfolding → KLMA 60087 subunit  (cytoplasm)

14476. r_KLMA_60087_subunit_degradation
   1232 ATP + 1232 H2O + KLMA 60087 subunit → 1232 H+ + 1232 ADP + 1232 phosphate + 84 L-glycine + 51 L-serine + 68 L-glutamate + 24 L-glutamine + 53 L-aspartate + 91 L-alanine + 43 L-asparagine + 42 L-arginine + 51 L-threonine + 9 L-cysteine + 3 L-tryptophan + 21 L-methionine + 76 L-leucine + 73 L-valine + 73 L-isoleucine + 68 L-lysine + 47 L-proline + 19 L-histidine + 36 L-phenylalanine + 17 L-tyrosine  (cytoplasm)

14477. KLMA_60104_Post_translation_PSTA_sec_RAC_complex
   KLMA 60104 peptide → KLMA 60104 translocate 1  (cytoplasm)

14478. KLMA_60104_Post_translation_PSTA_sec_Ssa1_Ydj1_Snl1_complex
   ATP + H2O + KLMA 60104 translocate 1 → H+ + ADP + phosphate + KLMA 60104 translocate 2  (cytoplasm)

14479. KLMA_60104_Post_translation_PSTA_sec_SEC61SEC63C_complex
   KLMA 60104 translocate 2 → KLMA 60104 translocate 3  (cytoplasm)

14480. KLMA_60113 signal peptide recognition (KLMA_60113_co_translation_TC_sec_SRPC_complex)
   KLMA 60113 peptide → KLMA 60113 translocate 1  (cytoplasm)

14481. KLMA_60113 signal peptide recognition (KLMA_60113_co_translation_TC_sec_SRC_complex)
   KLMA 60113 translocate 1 → KLMA 60113 translocate 2  (cytoplasm)

14482. Biding of KLMA_60113-SRPC-SRC to the translocator SEC61C SRCPC and SRC dissociation (KLMA_60113_co_translation_TC_sec_SEC61C_complex)
   2 H2O + 2 GTP + KLMA 60113 translocate 2 → H+ + 2 phosphate + 2 GDP + KLMA 60113 translocate 3  (cytoplasm)

14483. Biding of KLMA_60113-SRPC-SRC to the translocator SEC61C alternative SRCPC and SRC dissociation (KLMA_60113_co_translation_TC_sec_SSH1C_complex)
   2 H2O + 2 GTP + KLMA 60113 translocate 2 → H+ + 2 phosphate + 2 GDP + KLMA 60113 translocate 3  (cytoplasm)

14484. KLMA_60125 folding into c (KLMA_60125_folding_c)
   KLMA 60125 peptide → KLMA 60125 folding  (cytoplasm)

14485. KLMA_60125 Misfolding (KLMA_60125_misfold_c)
   KLMA 60125 folding → KLMA 60125 misfolding  (cytoplasm)

14486. KLMA_60125 Misfolding (KLMA_60125_degradation_misfolding_c)
   KLMA 60125 misfolding → KLMA 60125 subunit  (cytoplasm)

14487. r_KLMA_60125_subunit_degradation
   647 ATP + 647 H2O + KLMA 60125 subunit → 647 H+ + 647 ADP + 647 phosphate + 39 L-glycine + 24 L-serine + 35 L-glutamate + 14 L-glutamine + 20 L-aspartate + 58 L-alanine + 21 L-asparagine + 18 L-arginine + 41 L-threonine + 10 L-cysteine + 4 L-tryptophan + 12 L-methionine + 37 L-leucine + 43 L-valine + 26 L-isoleucine + 32 L-lysine + 23 L-proline + 5 L-histidine + 22 L-phenylalanine + 15 L-tyrosine  (cytoplasm)

14488. KLMA_60130 folding into c (KLMA_60130_folding_c)
   KLMA 60130 peptide → KLMA 60130 folding  (cytoplasm)

14489. KLMA_60130 Misfolding (KLMA_60130_misfold_c)
   KLMA 60130 folding → KLMA 60130 misfolding  (cytoplasm)

14490. KLMA_60130 Misfolding (KLMA_60130_degradation_misfolding_c)
   KLMA 60130 misfolding → KLMA 60130 subunit  (cytoplasm)

14491. r_KLMA_60130_subunit_degradation
   287 ATP + 287 H2O + KLMA 60130 subunit → 287 H+ + 287 ADP + 287 phosphate + 21 L-glycine + 10 L-serine + 8 L-glutamate + 19 L-glutamine + 12 L-aspartate + 20 L-alanine + 12 L-asparagine + 9 L-arginine + 12 L-threonine + 4 L-cysteine + 4 L-tryptophan + 4 L-methionine + 22 L-leucine + 21 L-valine + 13 L-isoleucine + 8 L-lysine + 8 L-proline + 7 L-histidine + 6 L-phenylalanine + 2 L-tyrosine  (cytoplasm)

14492. KLMA_60131 folding into c (KLMA_60131_folding_c)
   KLMA 60131 peptide → KLMA 60131 folding  (cytoplasm)

14493. KLMA_60131 Misfolding (KLMA_60131_misfold_c)
   KLMA 60131 folding → KLMA 60131 misfolding  (cytoplasm)

14494. KLMA_60131 Misfolding (KLMA_60131_degradation_misfolding_c)
   KLMA 60131 misfolding → KLMA 60131 subunit  (cytoplasm)

14495. r_KLMA_60131_subunit_degradation
   373 ATP + 373 H2O + KLMA 60131 subunit → 373 H+ + 373 ADP + 373 phosphate + 16 L-glycine + 10 L-serine + 23 L-glutamate + 7 L-glutamine + 22 L-aspartate + 25 L-alanine + 16 L-asparagine + 7 L-arginine + 16 L-threonine + 2 L-cysteine + 6 L-tryptophan + 4 L-methionine + 20 L-leucine + 19 L-valine + 22 L-isoleucine + 28 L-lysine + 18 L-proline + 7 L-histidine + 11 L-phenylalanine + 9 L-tyrosine  (cytoplasm)

14496. KLMA_60162 folding into c (KLMA_60162_folding_c)
   KLMA 60162 peptide → KLMA 60162 folding  (cytoplasm)

14497. KLMA_60162 Misfolding (KLMA_60162_misfold_c)
   KLMA 60162 folding → KLMA 60162 misfolding  (cytoplasm)

14498. KLMA_60162 Misfolding (KLMA_60162_degradation_misfolding_c)
   KLMA 60162 misfolding → KLMA 60162 subunit  (cytoplasm)

14499. r_KLMA_60162_subunit_degradation
   692 ATP + 692 H2O + KLMA 60162 subunit → 692 H+ + 692 ADP + 692 phosphate + 33 L-glycine + 47 L-serine + 37 L-glutamate + 9 L-glutamine + 71 L-aspartate + 27 L-alanine + 25 L-asparagine + 20 L-arginine + 31 L-threonine + 4 L-cysteine + 6 L-tryptophan + 16 L-methionine + 36 L-leucine + 40 L-valine + 30 L-isoleucine + 37 L-lysine + 28 L-proline + 17 L-histidine + 11 L-phenylalanine + 9 L-tyrosine  (cytoplasm)

14500. KLMA_60164_Post_translation_PSTA_sec_RAC_complex
   KLMA 60164 peptide → KLMA 60164 translocate 1  (cytoplasm)

14501. KLMA_60164_Post_translation_PSTA_sec_Ssa1_Ydj1_Snl1_complex
   ATP + H2O + KLMA 60164 translocate 1 → H+ + ADP + phosphate + KLMA 60164 translocate 2  (cytoplasm)

14502. KLMA_60164_Post_translation_PSTA_sec_SEC61SEC63C_complex
   KLMA 60164 translocate 2 → KLMA 60164 translocate 3  (cytoplasm)

14503. KLMA_60176 folding into c (KLMA_60176_folding_c)
   KLMA 60176 peptide → KLMA 60176 folding  (cytoplasm)

14504. KLMA_60176 Misfolding (KLMA_60176_misfold_c)
   KLMA 60176 folding → KLMA 60176 misfolding  (cytoplasm)

14505. KLMA_60176 Misfolding (KLMA_60176_degradation_misfolding_c)
   KLMA 60176 misfolding → KLMA 60176 subunit  (cytoplasm)

14506. r_KLMA_60176_subunit_degradation
   507 ATP + 507 H2O + KLMA 60176 subunit → 507 H+ + 507 ADP + 507 phosphate + 23 L-glycine + 25 L-serine + 25 L-glutamate + 17 L-glutamine + 29 L-aspartate + 26 L-alanine + 8 L-asparagine + 26 L-arginine + 20 L-threonine + L-cysteine + 4 L-tryptophan + 2 L-methionine + 34 L-leucine + 25 L-valine + 16 L-isoleucine + 22 L-lysine + 30 L-proline + 20 L-histidine + 21 L-phenylalanine + 17 L-tyrosine  (cytoplasm)

14507. KLMA_60180 signal peptide recognition (KLMA_60180_co_translation_TC_sec_SRPC_complex)
   KLMA 60180 peptide → KLMA 60180 translocate 1  (cytoplasm)

14508. KLMA_60180 signal peptide recognition (KLMA_60180_co_translation_TC_sec_SRC_complex)
   KLMA 60180 translocate 1 → KLMA 60180 translocate 2  (cytoplasm)

14509. Biding of KLMA_60180-SRPC-SRC to the translocator SEC61C SRCPC and SRC dissociation (KLMA_60180_co_translation_TC_sec_SEC61C_complex)
   2 H2O + 2 GTP + KLMA 60180 translocate 2 → H+ + 2 phosphate + 2 GDP + KLMA 60180 translocate 3  (cytoplasm)

14510. Biding of KLMA_60180-SRPC-SRC to the translocator SEC61C alternative SRCPC and SRC dissociation (KLMA_60180_co_translation_TC_sec_SSH1C_complex)
   2 H2O + 2 GTP + KLMA 60180 translocate 2 → H+ + 2 phosphate + 2 GDP + KLMA 60180 translocate 3  (cytoplasm)

14511. KLMA_60181_Post_translation_PSTA_sec_RAC_complex
   KLMA 60181 peptide → KLMA 60181 translocate 1  (cytoplasm)

14512. KLMA_60181_Post_translation_PSTA_sec_Ssa1_Ydj1_Snl1_complex
   ATP + H2O + KLMA 60181 translocate 1 → H+ + ADP + phosphate + KLMA 60181 translocate 2  (cytoplasm)

14513. KLMA_60181_Post_translation_PSTA_sec_SEC61SEC63C_complex
   KLMA 60181 translocate 2 → KLMA 60181 translocate 3  (cytoplasm)

14514. KLMA_60187 signal peptide recognition (KLMA_60187_co_translation_TC_sec_SRPC_complex)
   KLMA 60187 peptide → KLMA 60187 translocate 1  (cytoplasm)

14515. KLMA_60187 signal peptide recognition (KLMA_60187_co_translation_TC_sec_SRC_complex)
   KLMA 60187 translocate 1 → KLMA 60187 translocate 2  (cytoplasm)

14516. Biding of KLMA_60187-SRPC-SRC to the translocator SEC61C SRCPC and SRC dissociation (KLMA_60187_co_translation_TC_sec_SEC61C_complex)
   2 H2O + 2 GTP + KLMA 60187 translocate 2 → H+ + 2 phosphate + 2 GDP + KLMA 60187 translocate 3  (cytoplasm)

14517. Biding of KLMA_60187-SRPC-SRC to the translocator SEC61C alternative SRCPC and SRC dissociation (KLMA_60187_co_translation_TC_sec_SSH1C_complex)
   2 H2O + 2 GTP + KLMA 60187 translocate 2 → H+ + 2 phosphate + 2 GDP + KLMA 60187 translocate 3  (cytoplasm)

14518. KLMA_60192_Post_translation_PSTA_sec_RAC_complex
   KLMA 60192 peptide → KLMA 60192 translocate 1  (cytoplasm)

14519. KLMA_60192_Post_translation_PSTA_sec_Ssa1_Ydj1_Snl1_complex
   ATP + H2O + KLMA 60192 translocate 1 → H+ + ADP + phosphate + KLMA 60192 translocate 2  (cytoplasm)

14520. KLMA_60192_Post_translation_PSTA_sec_SEC61SEC63C_complex
   KLMA 60192 translocate 2 → KLMA 60192 translocate 3  (cytoplasm)

14521. KLMA_60198 signal peptide recognition (KLMA_60198_co_translation_TC_sec_SRPC_complex)
   KLMA 60198 peptide → KLMA 60198 translocate 1  (cytoplasm)

14522. KLMA_60198 signal peptide recognition (KLMA_60198_co_translation_TC_sec_SRC_complex)
   KLMA 60198 translocate 1 → KLMA 60198 translocate 2  (cytoplasm)

14523. Biding of KLMA_60198-SRPC-SRC to the translocator SEC61C SRCPC and SRC dissociation (KLMA_60198_co_translation_TC_sec_SEC61C_complex)
   2 H2O + 2 GTP + KLMA 60198 translocate 2 → H+ + 2 phosphate + 2 GDP + KLMA 60198 translocate 3  (cytoplasm)

14524. Biding of KLMA_60198-SRPC-SRC to the translocator SEC61C alternative SRCPC and SRC dissociation (KLMA_60198_co_translation_TC_sec_SSH1C_complex)
   2 H2O + 2 GTP + KLMA 60198 translocate 2 → H+ + 2 phosphate + 2 GDP + KLMA 60198 translocate 3  (cytoplasm)

14525. KLMA_60206 folding into c (KLMA_60206_folding_c)
   KLMA 60206 peptide → KLMA 60206 folding  (cytoplasm)

14526. KLMA_60206 Misfolding (KLMA_60206_misfold_c)
   KLMA 60206 folding → KLMA 60206 misfolding  (cytoplasm)

14527. KLMA_60206 Misfolding (KLMA_60206_degradation_misfolding_c)
   KLMA 60206 misfolding → KLMA 60206 subunit  (cytoplasm)

14528. r_KLMA_60206_subunit_degradation
   188 ATP + 188 H2O + KLMA 60206 subunit → 188 H+ + 188 ADP + 188 phosphate + 9 L-glycine + 10 L-serine + 8 L-glutamate + 3 L-glutamine + 8 L-aspartate + 8 L-alanine + 7 L-asparagine + 6 L-arginine + 12 L-threonine + 2 L-cysteine + 2 L-tryptophan + 3 L-methionine + 13 L-leucine + 10 L-valine + 7 L-isoleucine + 11 L-lysine + 8 L-proline + 4 L-histidine + 8 L-phenylalanine + 7 L-tyrosine  (cytoplasm)

14529. KLMA_60219 folding into c (KLMA_60219_folding_c)
   KLMA 60219 peptide → KLMA 60219 folding  (cytoplasm)

14530. KLMA_60219 Misfolding (KLMA_60219_misfold_c)
   KLMA 60219 folding → KLMA 60219 misfolding  (cytoplasm)

14531. KLMA_60219 Misfolding (KLMA_60219_degradation_misfolding_c)
   KLMA 60219 misfolding → KLMA 60219 subunit  (cytoplasm)

14532. r_KLMA_60219_subunit_degradation
   651 ATP + 651 H2O + KLMA 60219 subunit → 651 H+ + 651 ADP + 651 phosphate + 35 L-glycine + 23 L-serine + 28 L-glutamate + 11 L-glutamine + 33 L-aspartate + 40 L-alanine + 28 L-asparagine + 23 L-arginine + 42 L-threonine + 6 L-cysteine + 2 L-tryptophan + 14 L-methionine + 38 L-leucine + 47 L-valine + 37 L-isoleucine + 35 L-lysine + 25 L-proline + 6 L-histidine + 14 L-phenylalanine + 15 L-tyrosine  (cytoplasm)

14533. KLMA_60221_Post_translation_PSTA_sec_RAC_complex
   KLMA 60221 peptide → KLMA 60221 translocate 1  (cytoplasm)

14534. KLMA_60221_Post_translation_PSTA_sec_Ssa1_Ydj1_Snl1_complex
   ATP + H2O + KLMA 60221 translocate 1 → H+ + ADP + phosphate + KLMA 60221 translocate 2  (cytoplasm)

14535. KLMA_60221_Post_translation_PSTA_sec_SEC61SEC63C_complex
   KLMA 60221 translocate 2 → KLMA 60221 translocate 3  (cytoplasm)

14536. KLMA_60222 folding into c (KLMA_60222_folding_c)
   KLMA 60222 peptide → KLMA 60222 folding  (cytoplasm)

14537. KLMA_60222 Misfolding (KLMA_60222_misfold_c)
   KLMA 60222 folding → KLMA 60222 misfolding  (cytoplasm)

14538. KLMA_60222 Misfolding (KLMA_60222_degradation_misfolding_c)
   KLMA 60222 misfolding → KLMA 60222 subunit  (cytoplasm)

14539. r_KLMA_60222_subunit_degradation
   564 ATP + 564 H2O + KLMA 60222 subunit → 564 H+ + 564 ADP + 564 phosphate + 22 L-glycine + 21 L-serine + 27 L-glutamate + 13 L-glutamine + 26 L-aspartate + 31 L-alanine + 19 L-asparagine + 10 L-arginine + 29 L-threonine + 13 L-cysteine + 2 L-tryptophan + 6 L-methionine + 40 L-leucine + 30 L-valine + 22 L-isoleucine + 35 L-lysine + 20 L-proline + 16 L-histidine + 30 L-phenylalanine + 23 L-tyrosine  (cytoplasm)

14540. KLMA_60227 folding into c (KLMA_60227_folding_c)
   KLMA 60227 peptide → KLMA 60227 folding  (cytoplasm)

14541. KLMA_60227 Misfolding (KLMA_60227_misfold_c)
   KLMA 60227 folding → KLMA 60227 misfolding  (cytoplasm)

14542. KLMA_60227 Misfolding (KLMA_60227_degradation_misfolding_c)
   KLMA 60227 misfolding → KLMA 60227 subunit  (cytoplasm)

14543. r_KLMA_60227_subunit_degradation
   1436 ATP + 1436 H2O + KLMA 60227 subunit → 1436 H+ + 1436 ADP + 1436 phosphate + 58 L-glycine + 117 L-serine + 67 L-glutamate + 38 L-glutamine + 63 L-aspartate + 68 L-alanine + 58 L-asparagine + 50 L-arginine + 65 L-threonine + 9 L-cysteine + 11 L-tryptophan + 25 L-methionine + 94 L-leucine + 55 L-valine + 64 L-isoleucine + 83 L-lysine + 64 L-proline + 29 L-histidine + 52 L-phenylalanine + 36 L-tyrosine  (cytoplasm)

14544. KLMA_60256 signal peptide recognition (KLMA_60256_co_translation_TC_sec_SRPC_complex)
   KLMA 60256 peptide → KLMA 60256 translocate 1  (cytoplasm)

14545. KLMA_60256 signal peptide recognition (KLMA_60256_co_translation_TC_sec_SRC_complex)
   KLMA 60256 translocate 1 → KLMA 60256 translocate 2  (cytoplasm)

14546. Biding of KLMA_60256-SRPC-SRC to the translocator SEC61C SRCPC and SRC dissociation (KLMA_60256_co_translation_TC_sec_SEC61C_complex)
   2 H2O + 2 GTP + KLMA 60256 translocate 2 → H+ + 2 phosphate + 2 GDP + KLMA 60256 translocate 3  (cytoplasm)

14547. Biding of KLMA_60256-SRPC-SRC to the translocator SEC61C alternative SRCPC and SRC dissociation (KLMA_60256_co_translation_TC_sec_SSH1C_complex)
   2 H2O + 2 GTP + KLMA 60256 translocate 2 → H+ + 2 phosphate + 2 GDP + KLMA 60256 translocate 3  (cytoplasm)

14548. KLMA_60260 folding into c (KLMA_60260_folding_c)
   KLMA 60260 peptide → KLMA 60260 folding  (cytoplasm)

14549. KLMA_60260 Misfolding (KLMA_60260_misfold_c)
   KLMA 60260 folding → KLMA 60260 misfolding  (cytoplasm)

14550. KLMA_60260 Misfolding (KLMA_60260_degradation_misfolding_c)
   KLMA 60260 misfolding → KLMA 60260 subunit  (cytoplasm)

14551. r_KLMA_60260_subunit_degradation
   564 ATP + 564 H2O + KLMA 60260 subunit → 564 H+ + 564 ADP + 564 phosphate + 20 L-glycine + 49 L-serine + 22 L-glutamate + 18 L-glutamine + 23 L-aspartate + 11 L-alanine + 23 L-asparagine + 22 L-arginine + 22 L-threonine + 8 L-cysteine + 6 L-tryptophan + 12 L-methionine + 47 L-leucine + 20 L-valine + 32 L-isoleucine + 33 L-lysine + 15 L-proline + 11 L-histidine + 23 L-phenylalanine + 18 L-tyrosine  (cytoplasm)

14552. KLMA_60261 folding into c (KLMA_60261_folding_c)
   KLMA 60261 peptide → KLMA 60261 folding  (cytoplasm)

14553. KLMA_60261 Misfolding (KLMA_60261_misfold_c)
   KLMA 60261 folding → KLMA 60261 misfolding  (cytoplasm)

14554. KLMA_60261 Misfolding (KLMA_60261_degradation_misfolding_c)
   KLMA 60261 misfolding → KLMA 60261 subunit  (cytoplasm)

14555. r_KLMA_60261_subunit_degradation
   309 ATP + 309 H2O + KLMA 60261 subunit → 309 H+ + 309 ADP + 309 phosphate + 10 L-glycine + 14 L-serine + 20 L-glutamate + L-glutamine + 24 L-aspartate + 17 L-alanine + 10 L-asparagine + 12 L-arginine + 13 L-threonine + 3 L-cysteine + 3 L-tryptophan + 4 L-methionine + 22 L-leucine + 14 L-valine + 20 L-isoleucine + 17 L-lysine + 7 L-proline + 6 L-histidine + 13 L-phenylalanine + 9 L-tyrosine  (cytoplasm)

14556. KLMA_60263 signal peptide recognition (KLMA_60263_co_translation_TC_sec_SRPC_complex)
   KLMA 60263 peptide → KLMA 60263 translocate 1  (cytoplasm)

14557. KLMA_60263 signal peptide recognition (KLMA_60263_co_translation_TC_sec_SRC_complex)
   KLMA 60263 translocate 1 → KLMA 60263 translocate 2  (cytoplasm)

14558. Biding of KLMA_60263-SRPC-SRC to the translocator SEC61C SRCPC and SRC dissociation (KLMA_60263_co_translation_TC_sec_SEC61C_complex)
   2 H2O + 2 GTP + KLMA 60263 translocate 2 → H+ + 2 phosphate + 2 GDP + KLMA 60263 translocate 3  (cytoplasm)

14559. Biding of KLMA_60263-SRPC-SRC to the translocator SEC61C alternative SRCPC and SRC dissociation (KLMA_60263_co_translation_TC_sec_SSH1C_complex)
   2 H2O + 2 GTP + KLMA 60263 translocate 2 → H+ + 2 phosphate + 2 GDP + KLMA 60263 translocate 3  (cytoplasm)

14560. KLMA_60275_Post_translation_PSTA_sec_RAC_complex
   KLMA 60275 peptide → KLMA 60275 translocate 1  (cytoplasm)

14561. KLMA_60275_Post_translation_PSTA_sec_Ssa1_Ydj1_Snl1_complex
   ATP + H2O + KLMA 60275 translocate 1 → H+ + ADP + phosphate + KLMA 60275 translocate 2  (cytoplasm)

14562. KLMA_60275_Post_translation_PSTA_sec_SEC61SEC63C_complex
   KLMA 60275 translocate 2 → KLMA 60275 translocate 3  (cytoplasm)

14563. KLMA_60279 folding into c (KLMA_60279_folding_c)
   KLMA 60279 peptide → KLMA 60279 folding  (cytoplasm)

14564. KLMA_60279 Misfolding (KLMA_60279_misfold_c)
   KLMA 60279 folding → KLMA 60279 misfolding  (cytoplasm)

14565. KLMA_60279 Misfolding (KLMA_60279_degradation_misfolding_c)
   KLMA 60279 misfolding → KLMA 60279 subunit  (cytoplasm)

14566. r_KLMA_60279_subunit_degradation
   471 ATP + 471 H2O + KLMA 60279 subunit → 471 H+ + 471 ADP + 471 phosphate + 31 L-glycine + 29 L-serine + 22 L-glutamate + 12 L-glutamine + 26 L-aspartate + 26 L-alanine + 23 L-asparagine + 12 L-arginine + 23 L-threonine + 5 L-cysteine + 3 L-tryptophan + 4 L-methionine + 27 L-leucine + 33 L-valine + 27 L-isoleucine + 22 L-lysine + 11 L-proline + 7 L-histidine + 13 L-phenylalanine + 8 L-tyrosine  (cytoplasm)

14567. KLMA_60281_Post_translation_PSTB_sec_Sgt2_Get4_Get5_complex
   KLMA 60281 peptide → KLMA 60281 translocate 1  (cytoplasm)

14568. KLMA_60281_Post_translation_PSTB_sec_Get3_complex
   ATP + H2O + KLMA 60281 translocate 1 → H+ + ADP + phosphate + KLMA 60281 translocate 2  (cytoplasm)

14569. KLMA_60282 folding into c (KLMA_60282_folding_c)
   KLMA 60282 peptide → KLMA 60282 folding  (cytoplasm)

14570. KLMA_60282 Misfolding (KLMA_60282_misfold_c)
   KLMA 60282 folding → KLMA 60282 misfolding  (cytoplasm)

14571. KLMA_60282 Misfolding (KLMA_60282_degradation_misfolding_c)
   KLMA 60282 misfolding → KLMA 60282 subunit  (cytoplasm)

14572. r_KLMA_60282_subunit_degradation
   772 ATP + 772 H2O + KLMA 60282 subunit → 772 H+ + 772 ADP + 772 phosphate + 36 L-glycine + 34 L-serine + 44 L-glutamate + 16 L-glutamine + 42 L-aspartate + 30 L-alanine + 31 L-asparagine + 33 L-arginine + 33 L-threonine + 11 L-cysteine + 6 L-tryptophan + 13 L-methionine + 45 L-leucine + 35 L-valine + 44 L-isoleucine + 51 L-lysine + 36 L-proline + 16 L-histidine + 15 L-phenylalanine + 24 L-tyrosine  (cytoplasm)

14573. KLMA_60286 folding into c (KLMA_60286_folding_c)
   KLMA 60286 peptide → KLMA 60286 folding  (cytoplasm)

14574. KLMA_60286 Misfolding (KLMA_60286_misfold_c)
   KLMA 60286 folding → KLMA 60286 misfolding  (cytoplasm)

14575. KLMA_60286 Misfolding (KLMA_60286_degradation_misfolding_c)
   KLMA 60286 misfolding → KLMA 60286 subunit  (cytoplasm)

14576. r_KLMA_60286_subunit_degradation
   531 ATP + 531 H2O + KLMA 60286 subunit → 531 H+ + 531 ADP + 531 phosphate + 28 L-glycine + 38 L-serine + 22 L-glutamate + 15 L-glutamine + 20 L-aspartate + 31 L-alanine + 18 L-asparagine + 15 L-arginine + 28 L-threonine + 8 L-cysteine + 3 L-tryptophan + 7 L-methionine + 28 L-leucine + 31 L-valine + 24 L-isoleucine + 21 L-lysine + 27 L-proline + 8 L-histidine + 23 L-phenylalanine + 15 L-tyrosine  (cytoplasm)

14577. KLMA_60294_Post_translation_PSTA_sec_RAC_complex
   KLMA 60294 peptide → KLMA 60294 translocate 1  (cytoplasm)

14578. KLMA_60294_Post_translation_PSTA_sec_Ssa1_Ydj1_Snl1_complex
   ATP + H2O + KLMA 60294 translocate 1 → H+ + ADP + phosphate + KLMA 60294 translocate 2  (cytoplasm)

14579. KLMA_60294_Post_translation_PSTA_sec_SEC61SEC63C_complex
   KLMA 60294 translocate 2 → KLMA 60294 translocate 3  (cytoplasm)

14580. KLMA_60301 folding into c (KLMA_60301_folding_c)
   KLMA 60301 peptide → KLMA 60301 folding  (cytoplasm)

14581. KLMA_60301 Misfolding (KLMA_60301_misfold_c)
   KLMA 60301 folding → KLMA 60301 misfolding  (cytoplasm)

14582. KLMA_60301 Misfolding (KLMA_60301_degradation_misfolding_c)
   KLMA 60301 misfolding → KLMA 60301 subunit  (cytoplasm)

14583. r_KLMA_60301_subunit_degradation
   648 ATP + 648 H2O + KLMA 60301 subunit → 648 H+ + 648 ADP + 648 phosphate + 29 L-glycine + 31 L-serine + 38 L-glutamate + 22 L-glutamine + 40 L-aspartate + 24 L-alanine + 20 L-asparagine + 18 L-arginine + 30 L-threonine + L-cysteine + 6 L-tryptophan + 16 L-methionine + 45 L-leucine + 28 L-valine + 30 L-isoleucine + 49 L-lysine + 19 L-proline + 12 L-histidine + 27 L-phenylalanine + 15 L-tyrosine  (cytoplasm)

14584. KLMA_60317 folding into c (KLMA_60317_folding_c)
   KLMA 60317 peptide → KLMA 60317 folding  (cytoplasm)

14585. KLMA_60317 Misfolding (KLMA_60317_misfold_c)
   KLMA 60317 folding → KLMA 60317 misfolding  (cytoplasm)

14586. KLMA_60317 Misfolding (KLMA_60317_degradation_misfolding_c)
   KLMA 60317 misfolding → KLMA 60317 subunit  (cytoplasm)

14587. r_KLMA_60317_subunit_degradation
   652 ATP + 652 H2O + KLMA 60317 subunit → 652 H+ + 652 ADP + 652 phosphate + 32 L-glycine + 41 L-serine + 27 L-glutamate + 15 L-glutamine + 31 L-aspartate + 23 L-alanine + 36 L-asparagine + 25 L-arginine + 29 L-threonine + 5 L-cysteine + 3 L-tryptophan + 10 L-methionine + 54 L-leucine + 39 L-valine + 34 L-isoleucine + 33 L-lysine + 18 L-proline + 17 L-histidine + 21 L-phenylalanine + 10 L-tyrosine  (cytoplasm)

14588. KLMA_60320 folding into c (KLMA_60320_folding_c)
   KLMA 60320 peptide → KLMA 60320 folding  (cytoplasm)

14589. KLMA_60320 Misfolding (KLMA_60320_misfold_c)
   KLMA 60320 folding → KLMA 60320 misfolding  (cytoplasm)

14590. KLMA_60320 Misfolding (KLMA_60320_degradation_misfolding_c)
   KLMA 60320 misfolding → KLMA 60320 subunit  (cytoplasm)

14591. r_KLMA_60320_subunit_degradation
   416 ATP + 416 H2O + KLMA 60320 subunit → 416 H+ + 416 ADP + 416 phosphate + 15 L-glycine + 21 L-serine + 16 L-glutamate + 5 L-glutamine + 25 L-aspartate + 33 L-alanine + 17 L-asparagine + 20 L-arginine + 15 L-threonine + 6 L-cysteine + 9 L-methionine + 31 L-leucine + 25 L-valine + 30 L-isoleucine + 22 L-lysine + 11 L-proline + 7 L-histidine + 8 L-phenylalanine + 5 L-tyrosine  (cytoplasm)

14592. KLMA_60323 signal peptide recognition (KLMA_60323_co_translation_TC_sec_SRPC_complex)
   KLMA 60323 peptide → KLMA 60323 translocate 1  (cytoplasm)

14593. KLMA_60323 signal peptide recognition (KLMA_60323_co_translation_TC_sec_SRC_complex)
   KLMA 60323 translocate 1 → KLMA 60323 translocate 2  (cytoplasm)

14594. Biding of KLMA_60323-SRPC-SRC to the translocator SEC61C SRCPC and SRC dissociation (KLMA_60323_co_translation_TC_sec_SEC61C_complex)
   2 H2O + 2 GTP + KLMA 60323 translocate 2 → H+ + 2 phosphate + 2 GDP + KLMA 60323 translocate 3  (cytoplasm)

14595. Biding of KLMA_60323-SRPC-SRC to the translocator SEC61C alternative SRCPC and SRC dissociation (KLMA_60323_co_translation_TC_sec_SSH1C_complex)
   2 H2O + 2 GTP + KLMA 60323 translocate 2 → H+ + 2 phosphate + 2 GDP + KLMA 60323 translocate 3  (cytoplasm)

14596. KLMA_60327_Post_translation_PSTA_sec_RAC_complex
   KLMA 60327 peptide → KLMA 60327 translocate 1  (cytoplasm)

14597. KLMA_60327_Post_translation_PSTA_sec_Ssa1_Ydj1_Snl1_complex
   ATP + H2O + KLMA 60327 translocate 1 → H+ + ADP + phosphate + KLMA 60327 translocate 2  (cytoplasm)

14598. KLMA_60327_Post_translation_PSTA_sec_SEC61SEC63C_complex
   KLMA 60327 translocate 2 → KLMA 60327 translocate 3  (cytoplasm)

14599. KLMA_60338_Post_translation_PSTA_sec_RAC_complex
   KLMA 60338 peptide → KLMA 60338 translocate 1  (cytoplasm)

14600. KLMA_60338_Post_translation_PSTA_sec_Ssa1_Ydj1_Snl1_complex
   ATP + H2O + KLMA 60338 translocate 1 → H+ + ADP + phosphate + KLMA 60338 translocate 2  (cytoplasm)

14601. KLMA_60338_Post_translation_PSTA_sec_SEC61SEC63C_complex
   KLMA 60338 translocate 2 → KLMA 60338 translocate 3  (cytoplasm)

14602. KLMA_60361 signal peptide recognition (KLMA_60361_co_translation_TC_sec_SRPC_complex)
   KLMA 60361 peptide → KLMA 60361 translocate 1  (cytoplasm)

14603. KLMA_60361 signal peptide recognition (KLMA_60361_co_translation_TC_sec_SRC_complex)
   KLMA 60361 translocate 1 → KLMA 60361 translocate 2  (cytoplasm)

14604. Biding of KLMA_60361-SRPC-SRC to the translocator SEC61C SRCPC and SRC dissociation (KLMA_60361_co_translation_TC_sec_SEC61C_complex)
   2 H2O + 2 GTP + KLMA 60361 translocate 2 → H+ + 2 phosphate + 2 GDP + KLMA 60361 translocate 3  (cytoplasm)

14605. Biding of KLMA_60361-SRPC-SRC to the translocator SEC61C alternative SRCPC and SRC dissociation (KLMA_60361_co_translation_TC_sec_SSH1C_complex)
   2 H2O + 2 GTP + KLMA 60361 translocate 2 → H+ + 2 phosphate + 2 GDP + KLMA 60361 translocate 3  (cytoplasm)

14606. KLMA_60370 signal peptide recognition (KLMA_60370_co_translation_TC_sec_SRPC_complex)
   KLMA 60370 peptide → KLMA 60370 translocate 1  (cytoplasm)

14607. KLMA_60370 signal peptide recognition (KLMA_60370_co_translation_TC_sec_SRC_complex)
   KLMA 60370 translocate 1 → KLMA 60370 translocate 2  (cytoplasm)

14608. Biding of KLMA_60370-SRPC-SRC to the translocator SEC61C SRCPC and SRC dissociation (KLMA_60370_co_translation_TC_sec_SEC61C_complex)
   2 H2O + 2 GTP + KLMA 60370 translocate 2 → H+ + 2 phosphate + 2 GDP + KLMA 60370 translocate 3  (cytoplasm)

14609. Biding of KLMA_60370-SRPC-SRC to the translocator SEC61C alternative SRCPC and SRC dissociation (KLMA_60370_co_translation_TC_sec_SSH1C_complex)
   2 H2O + 2 GTP + KLMA 60370 translocate 2 → H+ + 2 phosphate + 2 GDP + KLMA 60370 translocate 3  (cytoplasm)

14610. KLMA_60378 folding into c (KLMA_60378_folding_c)
   KLMA 60378 peptide → KLMA 60378 folding  (cytoplasm)

14611. KLMA_60378 Misfolding (KLMA_60378_misfold_c)
   KLMA 60378 folding → KLMA 60378 misfolding  (cytoplasm)

14612. KLMA_60378 Misfolding (KLMA_60378_degradation_misfolding_c)
   KLMA 60378 misfolding → KLMA 60378 subunit  (cytoplasm)

14613. r_KLMA_60378_subunit_degradation
   834 ATP + 834 H2O + KLMA 60378 subunit → 834 H+ + 834 ADP + 834 phosphate + 40 L-glycine + 45 L-serine + 49 L-glutamate + 17 L-glutamine + 47 L-aspartate + 42 L-alanine + 37 L-asparagine + 25 L-arginine + 34 L-threonine + 9 L-cysteine + 13 L-tryptophan + 15 L-methionine + 57 L-leucine + 35 L-valine + 42 L-isoleucine + 39 L-lysine + 36 L-proline + 11 L-histidine + 32 L-phenylalanine + 18 L-tyrosine  (cytoplasm)

14614. KLMA_60382 folding into c (KLMA_60382_folding_c)
   KLMA 60382 peptide → KLMA 60382 folding  (cytoplasm)

14615. KLMA_60382 Misfolding (KLMA_60382_misfold_c)
   KLMA 60382 folding → KLMA 60382 misfolding  (cytoplasm)

14616. KLMA_60382 Misfolding (KLMA_60382_degradation_misfolding_c)
   KLMA 60382 misfolding → KLMA 60382 subunit  (cytoplasm)

14617. r_KLMA_60382_subunit_degradation
   236 ATP + 236 H2O + KLMA 60382 subunit → 236 H+ + 236 ADP + 236 phosphate + 12 L-glycine + 13 L-serine + 17 L-glutamate + 6 L-glutamine + 15 L-aspartate + 3 L-alanine + 3 L-asparagine + 11 L-arginine + 11 L-threonine + 5 L-cysteine + 2 L-tryptophan + 5 L-methionine + 11 L-leucine + 12 L-valine + 15 L-isoleucine + 15 L-lysine + 7 L-proline + 6 L-histidine + 10 L-phenylalanine + 4 L-tyrosine  (cytoplasm)

14618. KLMA_60383 folding into c (KLMA_60383_folding_c)
   KLMA 60383 peptide → KLMA 60383 folding  (cytoplasm)

14619. KLMA_60383 Misfolding (KLMA_60383_misfold_c)
   KLMA 60383 folding → KLMA 60383 misfolding  (cytoplasm)

14620. KLMA_60383 Misfolding (KLMA_60383_degradation_misfolding_c)
   KLMA 60383 misfolding → KLMA 60383 subunit  (cytoplasm)

14621. r_KLMA_60383_subunit_degradation
   517 ATP + 517 H2O + KLMA 60383 subunit → 517 H+ + 517 ADP + 517 phosphate + 42 L-glycine + 27 L-serine + 19 L-glutamate + 14 L-glutamine + 19 L-aspartate + 55 L-alanine + 18 L-asparagine + 13 L-arginine + 20 L-threonine + 4 L-cysteine + 2 L-tryptophan + 5 L-methionine + 30 L-leucine + 40 L-valine + 22 L-isoleucine + 25 L-lysine + 18 L-proline + 6 L-histidine + 13 L-phenylalanine + 7 L-tyrosine  (cytoplasm)

14622. KLMA_60406 folding into c (KLMA_60406_folding_c)
   KLMA 60406 peptide → KLMA 60406 folding  (cytoplasm)

14623. KLMA_60406 Misfolding (KLMA_60406_misfold_c)
   KLMA 60406 folding → KLMA 60406 misfolding  (cytoplasm)

14624. KLMA_60406 Misfolding (KLMA_60406_degradation_misfolding_c)
   KLMA 60406 misfolding → KLMA 60406 subunit  (cytoplasm)

14625. r_KLMA_60406_subunit_degradation
   483 ATP + 483 H2O + KLMA 60406 subunit → 483 H+ + 483 ADP + 483 phosphate + 26 L-glycine + 30 L-serine + 27 L-glutamate + 6 L-glutamine + 24 L-aspartate + 17 L-alanine + 17 L-asparagine + 18 L-arginine + 26 L-threonine + 9 L-cysteine + 3 L-tryptophan + 7 L-methionine + 36 L-leucine + 17 L-valine + 30 L-isoleucine + 21 L-lysine + 15 L-proline + 10 L-histidine + 20 L-phenylalanine + 14 L-tyrosine  (cytoplasm)

14626. KLMA_60412 folding into c (KLMA_60412_folding_c)
   KLMA 60412 peptide → KLMA 60412 folding  (cytoplasm)

14627. KLMA_60412 Misfolding (KLMA_60412_misfold_c)
   KLMA 60412 folding → KLMA 60412 misfolding  (cytoplasm)

14628. KLMA_60412 Misfolding (KLMA_60412_degradation_misfolding_c)
   KLMA 60412 misfolding → KLMA 60412 subunit  (cytoplasm)

14629. r_KLMA_60412_subunit_degradation
   630 ATP + 630 H2O + KLMA 60412 subunit → 630 H+ + 630 ADP + 630 phosphate + 41 L-glycine + 22 L-serine + 39 L-glutamate + 13 L-glutamine + 29 L-aspartate + 32 L-alanine + 18 L-asparagine + 15 L-arginine + 33 L-threonine + 4 L-cysteine + 5 L-tryptophan + 15 L-methionine + 46 L-leucine + 34 L-valine + 33 L-isoleucine + 40 L-lysine + 24 L-proline + 10 L-histidine + 16 L-phenylalanine + 17 L-tyrosine  (cytoplasm)

14630. KLMA_60413 folding into c (KLMA_60413_folding_c)
   KLMA 60413 peptide → KLMA 60413 folding  (cytoplasm)

14631. KLMA_60413 Misfolding (KLMA_60413_misfold_c)
   KLMA 60413 folding → KLMA 60413 misfolding  (cytoplasm)

14632. KLMA_60413 Misfolding (KLMA_60413_degradation_misfolding_c)
   KLMA 60413 misfolding → KLMA 60413 subunit  (cytoplasm)

14633. r_KLMA_60413_subunit_degradation
   707 ATP + 707 H2O + KLMA 60413 subunit → 707 H+ + 707 ADP + 707 phosphate + 38 L-glycine + 33 L-serine + 35 L-glutamate + 23 L-glutamine + 39 L-aspartate + 21 L-alanine + 25 L-asparagine + 21 L-arginine + 34 L-threonine + 4 L-cysteine + 12 L-tryptophan + 6 L-methionine + 47 L-leucine + 29 L-valine + 30 L-isoleucine + 38 L-lysine + 32 L-proline + 10 L-histidine + 35 L-phenylalanine + 33 L-tyrosine  (cytoplasm)

14634. KLMA_60414 signal peptide recognition (KLMA_60414_co_translation_TC_sec_SRPC_complex)
   KLMA 60414 peptide → KLMA 60414 translocate 1  (cytoplasm)

14635. KLMA_60414 signal peptide recognition (KLMA_60414_co_translation_TC_sec_SRC_complex)
   KLMA 60414 translocate 1 → KLMA 60414 translocate 2  (cytoplasm)

14636. Biding of KLMA_60414-SRPC-SRC to the translocator SEC61C SRCPC and SRC dissociation (KLMA_60414_co_translation_TC_sec_SEC61C_complex)
   2 H2O + 2 GTP + KLMA 60414 translocate 2 → H+ + 2 phosphate + 2 GDP + KLMA 60414 translocate 3  (cytoplasm)

14637. Biding of KLMA_60414-SRPC-SRC to the translocator SEC61C alternative SRCPC and SRC dissociation (KLMA_60414_co_translation_TC_sec_SSH1C_complex)
   2 H2O + 2 GTP + KLMA 60414 translocate 2 → H+ + 2 phosphate + 2 GDP + KLMA 60414 translocate 3  (cytoplasm)

14638. KLMA_60415 folding into c (KLMA_60415_folding_c)
   KLMA 60415 peptide → KLMA 60415 folding  (cytoplasm)

14639. KLMA_60415 Misfolding (KLMA_60415_misfold_c)
   KLMA 60415 folding → KLMA 60415 misfolding  (cytoplasm)

14640. KLMA_60415 Misfolding (KLMA_60415_degradation_misfolding_c)
   KLMA 60415 misfolding → KLMA 60415 subunit  (cytoplasm)

14641. r_KLMA_60415_subunit_degradation
   707 ATP + 707 H2O + KLMA 60415 subunit → 707 H+ + 707 ADP + 707 phosphate + 35 L-glycine + 33 L-serine + 38 L-glutamate + 22 L-glutamine + 38 L-aspartate + 24 L-alanine + 25 L-asparagine + 20 L-arginine + 33 L-threonine + 5 L-cysteine + 11 L-tryptophan + 5 L-methionine + 46 L-leucine + 33 L-valine + 27 L-isoleucine + 40 L-lysine + 31 L-proline + 11 L-histidine + 35 L-phenylalanine + 33 L-tyrosine  (cytoplasm)

14642. KLMA_60417 signal peptide recognition (KLMA_60417_co_translation_TC_sec_SRPC_complex)
   KLMA 60417 peptide → KLMA 60417 translocate 1  (cytoplasm)

14643. KLMA_60417 signal peptide recognition (KLMA_60417_co_translation_TC_sec_SRC_complex)
   KLMA 60417 translocate 1 → KLMA 60417 translocate 2  (cytoplasm)

14644. Biding of KLMA_60417-SRPC-SRC to the translocator SEC61C SRCPC and SRC dissociation (KLMA_60417_co_translation_TC_sec_SEC61C_complex)
   2 H2O + 2 GTP + KLMA 60417 translocate 2 → H+ + 2 phosphate + 2 GDP + KLMA 60417 translocate 3  (cytoplasm)

14645. Biding of KLMA_60417-SRPC-SRC to the translocator SEC61C alternative SRCPC and SRC dissociation (KLMA_60417_co_translation_TC_sec_SSH1C_complex)
   2 H2O + 2 GTP + KLMA 60417 translocate 2 → H+ + 2 phosphate + 2 GDP + KLMA 60417 translocate 3  (cytoplasm)

14646. KLMA_60419_Post_translation_PSTB_sec_Sgt2_Get4_Get5_complex
   KLMA 60419 peptide → KLMA 60419 translocate 1  (cytoplasm)

14647. KLMA_60419_Post_translation_PSTB_sec_Get3_complex
   ATP + H2O + KLMA 60419 translocate 1 → H+ + ADP + phosphate + KLMA 60419 translocate 2  (cytoplasm)

14648. KLMA_60420_Post_translation_PSTA_sec_RAC_complex
   KLMA 60420 peptide → KLMA 60420 translocate 1  (cytoplasm)

14649. KLMA_60420_Post_translation_PSTA_sec_Ssa1_Ydj1_Snl1_complex
   ATP + H2O + KLMA 60420 translocate 1 → H+ + ADP + phosphate + KLMA 60420 translocate 2  (cytoplasm)

14650. KLMA_60420_Post_translation_PSTA_sec_SEC61SEC63C_complex
   KLMA 60420 translocate 2 → KLMA 60420 translocate 3  (cytoplasm)

14651. KLMA_60423 folding into c (KLMA_60423_folding_c)
   KLMA 60423 peptide → KLMA 60423 folding  (cytoplasm)

14652. KLMA_60423 Misfolding (KLMA_60423_misfold_c)
   KLMA 60423 folding → KLMA 60423 misfolding  (cytoplasm)

14653. KLMA_60423 Misfolding (KLMA_60423_degradation_misfolding_c)
   KLMA 60423 misfolding → KLMA 60423 subunit  (cytoplasm)

14654. r_KLMA_60423_subunit_degradation
   689 ATP + 689 H2O + KLMA 60423 subunit → 689 H+ + 689 ADP + 689 phosphate + 31 L-glycine + 29 L-serine + 33 L-glutamate + 13 L-glutamine + 41 L-aspartate + 27 L-alanine + 24 L-asparagine + 22 L-arginine + 37 L-threonine + 8 L-cysteine + 7 L-tryptophan + 16 L-methionine + 44 L-leucine + 34 L-valine + 38 L-isoleucine + 38 L-lysine + 29 L-proline + 10 L-histidine + 26 L-phenylalanine + 24 L-tyrosine  (cytoplasm)

14655. KLMA_60425 folding into c (KLMA_60425_folding_c)
   KLMA 60425 peptide → KLMA 60425 folding  (cytoplasm)

14656. KLMA_60425 Misfolding (KLMA_60425_misfold_c)
   KLMA 60425 folding → KLMA 60425 misfolding  (cytoplasm)

14657. KLMA_60425 Misfolding (KLMA_60425_degradation_misfolding_c)
   KLMA 60425 misfolding → KLMA 60425 subunit  (cytoplasm)